Amino acid metabolism: Valine, Leucine and Isoleucine biosynthesis in an organism or community that the file does not name
Subsystem of SRR9222511.asm1 (Gibbons-Lab/2021_microbiome_course_data), a genome-scale metabolic model of an organism or community that the file does not name. It holds 3 reactions and 3 genes.
The model file names no subsystems; reactions are grouped by the subsystem or pathway that their identifiers have in BiGG, VMH, KEGG or MetaCyc, so a group may be only a fragment of its pathway.

- 2-(alpha-Hydroxyethyl)thiamine diphosphate + Pyruvate → (S)-2-Acetolactate + Thiamine diphosphate in the cytosol. Acetolactate synthase (step 2), encoded by k141_2549_85 or k141_297_117.
- (S)-2-Aceto-2-hydroxybutanoate → (R)-3-Hydroxy-3-methyl-2-oxopentanoate in the cytosol. Ketol-acid reductoisomerase, encoded by k141_2549_82.
- (R)-3-Hydroxy-3-methyl-2-oxopentanoate + H+ + Nicotinamide adenine dinucleotide phosphate - reduced → (R)-2,3-Dihydroxy-3-methylpentanoate + Nicotinamide adenine dinucleotide phosphate in the cytosol. Ketol-acid reductoisomerase, (R)-2,3-Dihydroxy-3-methylpentanoate forming, encoded by k141_2549_82.

Genes: k141_2549_85, k141_297_117, k141_2549_82